One subsystem of 469615.12 (emmamglass/ProbioticsAndWomensHealth), a genome-scale metabolic model of Fusobacterium gonidiaformans ATCC 25563: 11 reactions and 11 genes.
The model file names no subsystems; reactions are grouped by the subsystem or pathway that their identifiers have in BiGG, VMH, KEGG or MetaCyc, so a group may be only a fragment of its pathway.
Identifiers like fgo:C4N16_02650 are KEGG genes, often of other species, which seem to stand in for this genome's matching genes.

- CMP + 2-C-methyl-D-erythritol2-4-cyclodiphosphate -> 2-phospho-4--cytidine5-diphospho-2-C-methyl-D-erythritol in the cytosol. 2-C-methyl-D-erythritol 2,4-cyclodiphosphate synthase (EC 4.6.1.12), encoded by fgo:C4N16_02650.
- 4--cytidine5-diphospho-2-C-methyl-D-erythritol + ATP <-> ADP + H+ + 2-phospho-4--cytidine5-diphospho-2-C-methyl-D-erythritol in the cytosol. Cdp-Me Kinase (EC 2.7.1.148), encoded by fgo:C4N16_01515.
- 2 H+ + 2-C-methyl-D-erythritol2-4-cyclodiphosphate + 2 Reducedferredoxin <-> 1-Hydroxy-2-methyl-2-butenyl 4-diphosphate + H2O + 2 Oxidizedferredoxin in the cytosol. (E)-4-hydroxy-3-methylbut-2-en-1-yl-diphosphate:oxidized ferredoxin (EC 1.17.7.1), encoded by fgo:C4N16_03245.
- NADH + H+ + 1-Hydroxy-2-methyl-2-butenyl 4-diphosphate -> H2O + NAD + DMAPP in the cytosol. (E)-4-hydroxy-3-methylbut-2-en-1-yl diphosphate reductase (EC 1.17.1.2), encoded by mtho:MOTHE_c13140 or fgo:C4N16_02070.
- DMAPP + Isopentenyldiphosphate -> PPi + H+ + Geranyldiphosphate in the cytosol. (2E,6E)-farnesyl diphosphate synthetase (EC 2.5.1.1), encoded by fgo:C4N16_03915.
- Geranyldiphosphate + Isopentenyldiphosphate -> Farnesyldiphosphate + PPi + H+ in the cytosol. (2E,6E)-farnesyl diphosphate synthase (EC 2.5.1.10), encoded by fgo:C4N16_03915.
- Isopentenyldiphosphate + Farnesyldiphosphate -> Geranylgeranyl diphosphate + PPi + H+ in the cytosol. Trans,Trans-Farnesyl-Diphosphate:Isopentenyl-Diphosphate Farnesyltranstransferase (EC 2.5.1.29), encoded by fgo:C4N16_03915.
- 4 Isopentenyldiphosphate + Farnesyldiphosphate -> all-trans-Heptaprenyl diphosphate + 4 PPi + 4 H+ in the cytosol. Heppp Synthase (EC 2.5.1.30), encoded by fgo:C4N16_00540 or sth:STH903 or fgo:C4N16_03515.
- NADPH + H+ + 1-Hydroxy-2-methyl-2-butenyl 4-diphosphate -> H2O + NADP + Isopentenyldiphosphate in the cytosol. (E)-4-hydroxy-3-methylbut-2-en-1-yl diphosphate reductase (EC 1.17.1.2), encoded by mtho:MOTHE_c13140 or fgo:C4N16_02070.
- 7 Isopentenyldiphosphate + trans,trans,cis-Geranylgeranyl diphosphate -> 7 PPi + Bactoprenyl diphosphate + 7 H+ in the cytosol. Di-Trans,Poly-Cis-Decaprenyl-Diphosphate:Isopentenyl-Diphosphate (EC 2.5.1.31), encoded by fgo:C4N16_02435.
- 2-C-methyl-D-erythritol4-phosphate + NADP <-> NADPH + H+ + 1-deoxy-D-xylulose5-phosphate in the cytosol. 1-Deoxy-D-xylulose-5-phosphate isomeroreductase (EC 1.1.1.267), encoded by fgo:C4N16_02445.

Subsystem: Terpenoid backbone biosynthesis